AGORA2 Bifidobacterium breve MCC 1605: Pyrimidine catabolism
Organism: Bifidobacterium breve MCC 1605
8 reactions and 3 genes.

- dUTP + H2O → dUMP + H+ + Diphosphate in the cytosol. DUTP Diphosphatase (EC 3.6.1.-, 3.6.1.23, 3.6.1.9), encoded by BBM1605_RS01590. Rhea 10251; KEGG R02100; MetaNetX MNXR97822.
- dUMP + H2O → Deoxyuridine + phosphate in the cytosol. 5-Nucleotidase (dUMP) (EC 3.1.3.5, 3.1.3.89), encoded by BBM1605_RS07130. Rhea 29358; KEGG R02102; MetaNetX MNXR102028.
- H2O + UMP → phosphate + Uridine in the cytosol. 5-Nucleotidase (UMP) (EC 3.1.3.5), encoded by BBM1605_RS07130. Rhea 29362; KEGG R00963; MetaNetX MNXR102032.
- dCMP + H2O → Deoxycytidine + phosphate in the cytosol. 5-Nucleotidase (dCMP) (EC 3.1.3.5, 3.1.3.89), encoded by BBM1605_RS07130. Rhea 29366; KEGG R01664; MetaNetX MNXR102033.
- Deoxycytidine + H2O + H+ → Deoxyuridine + Ammonium in the cytosol. Deoxycytidine Deaminase (EC 3.5.4.5), encoded by BBM1605_RS03010. Rhea 13436; KEGG R02485; MetaNetX MNXR97207.
- CMP + H2O → Cytidine + phosphate in the cytosol. 5-Nucleotidase (CMP) (EC 3.1.3.5, 3.1.3.91), encoded by BBM1605_RS07130. Rhea 29370; KEGG R00511; MetaNetX MNXR102034.
- Cytidine + H2O + H+ → Ammonium + Uridine in the cytosol. Cytidine Deaminase (EC 3.5.4.5), encoded by BBM1605_RS03010. Rhea 16072; KEGG R01878; MetaNetX MNXR97039.
- dTMP + H2O → phosphate + Thymidine in the cytosol. 5-Nucleotidase (dTMP) (EC 3.1.3.35, 3.1.3.5, 3.1.3.89), encoded by BBM1605_RS07130. Rhea 11083; KEGG R01569; MetaNetX MNXR102035.

Genes: BBM1605_RS03010, BBM1605_RS01590, BBM1605_RS07130